Transport, extracellular in Staphylococcus aureus M1322 (part 1 of 2)
Subsystem of AGORA2 Staphylococcus aureus M1322, a genome-scale metabolic model of Staphylococcus aureus M1322, version 2.01. It holds 190 reactions and 146 genes.

1. 2-Oxobutanoate transport via proton symport, reversible (2OBUTt2r)
   2-Oxobutanoate [extracellular space] + H+ [extracellular space] <-> 2-Oxobutanoate [cytosol] + H+ [cytosol]

2. Acetaldehyde Reversible Transport (ACALDt)
   Acetaldehyde [extracellular space] <-> Acetaldehyde [cytosol]
   MetaNetX MNXR95212

3. N-Acetyl-D-glucosamine transport via PEP:Pyr PTS (ACGApts), EC 2.7.1.69
   N-acetyl-D-glucosamine [extracellular space] + Phosphoenolpyruvate [cytosol] -> N-acetyl-D-glucosamine 6-phosphate(2-) [cytosol] + Pyruvate [cytosol]
   Genes: (U7U_RS14320 or U7U_RS08100) and (U7U_RS14320 or U7U_RS08100) and U7U_RS04820 and unknown gene
   MetaNetX MNXR81468

4. N-acetylneuraminic acid uptake via ABC transporter (ACNAMabc)
   N-acetylneuraminate [extracellular space] + ATP [cytosol] + H2O [cytosol] -> N-acetylneuraminate [cytosol] + ADP [cytosol] + H+ [cytosol] + phosphate [cytosol]

5. R acetoin diffusion (ACTNdiff)
   (R)-Acetoin [extracellular space] <-> (R)-Acetoin [cytosol]

6. acetate transporter (ACtr)
   Acetate [extracellular space] <-> Acetate [cytosol]

7. Adenosine Transport Cnt3 (ADNCNT3tc)
   Adenosine [extracellular space] + H+ [extracellular space] <-> Adenosine [cytosol] + H+ [cytosol]
   Genes: U7U_RS15480
   MetaNetX MNXR491

8. 2-oxoglutarate reversible transport via symport (AKGt2r)
   2-Oxoglutarate [extracellular space] + H+ [extracellular space] <-> 2-Oxoglutarate [cytosol] + H+ [cytosol]
   Genes: U7U_RS12960
   MetaNetX MNXR599

9. L-alanyl-L-aspartate transport via ABC system (ALAASPabc)
   L-alanyl-L-aspartate [extracellular space] + ATP [cytosol] + H2O [cytosol] -> ADP [cytosol] + L-alanyl-L-aspartate [cytosol] + H+ [cytosol] + phosphate [cytosol]
   Genes: (U7U_RS04375 or U7U_RS04355) or (U7U_RS04345 or U7U_RS04385) or (U7U_RS04350 or U7U_RS04370) or U7U_RS11840 or (U7U_RS04360 or U7U_RS14180 or U7U_RS04365)
   MetaNetX MNXR66728

10. L-alanyl-L-glutamine transport via ABC system (ALAGLNabc)
   L-alanyl-L-glutamine [extracellular space] + ATP [cytosol] + H2O [cytosol] -> ADP [cytosol] + L-alanyl-L-glutamine [cytosol] + H+ [cytosol] + phosphate [cytosol]
   Genes: (U7U_RS04355 or U7U_RS04375) or (U7U_RS04385 or U7U_RS04345) or (U7U_RS04350 or U7U_RS04370) or U7U_RS11840 or (U7U_RS14180 or U7U_RS04360 or U7U_RS04365)
   MetaNetX MNXR66733

11. L-alanyl-L-glutamate transport via ABC system (ALAGLUabc)
   L-alanyl-L-glutamate [extracellular space] + ATP [cytosol] + H2O [cytosol] -> ADP [cytosol] + L-alanyl-L-glutamate [cytosol] + H+ [cytosol] + phosphate [cytosol]
   Genes: (U7U_RS04355 or U7U_RS04375) or (U7U_RS04345 or U7U_RS04385) or (U7U_RS04350 or U7U_RS04370) or U7U_RS11840 or (U7U_RS14180 or U7U_RS04360 or U7U_RS04365)
   MetaNetX MNXR27782

12. L-alanylglycine transport via ABC system (ALAGLYabc)
   L-alanylglycine [extracellular space] + ATP [cytosol] + H2O [cytosol] -> ADP [cytosol] + L-alanylglycine [cytosol] + H+ [cytosol] + phosphate [cytosol]
   Genes: (U7U_RS04375 or U7U_RS04355) or (U7U_RS04345 or U7U_RS04385) or (U7U_RS04350 or U7U_RS04370) or U7U_RS11840 or (U7U_RS04365 or U7U_RS04360 or U7U_RS14180)
   MetaNetX MNXR66734

13. L-alanyl-L-histidine transport via ABC system (ALAHISabc)
   L-alanyl-L-histidine [extracellular space] + ATP [cytosol] + H2O [cytosol] -> ADP [cytosol] + L-alanyl-L-histidine [cytosol] + H+ [cytosol] + phosphate [cytosol]
   Genes: (U7U_RS04375 or U7U_RS04355) or (U7U_RS04345 or U7U_RS04385) or (U7U_RS04350 or U7U_RS04370) or U7U_RS11840 or (U7U_RS14180 or U7U_RS04360 or U7U_RS04365)
   MetaNetX MNXR66735

14. L-alanyl-L-leucine transport via ABC system (ALALEUabc)
   L-alanyl-L-leucine [extracellular space] + ATP [cytosol] + H2O [cytosol] -> ADP [cytosol] + L-alanyl-L-leucine [cytosol] + H+ [cytosol] + phosphate [cytosol]
   Genes: (U7U_RS04355 or U7U_RS04375) or (U7U_RS04345 or U7U_RS04385) or (U7U_RS04350 or U7U_RS04370) or U7U_RS11840 or (U7U_RS04365 or U7U_RS14180 or U7U_RS04360)
   MetaNetX MNXR66736

15. Transport of Alanine via Pat4 (ALAPAT4te)
   L-alanine [extracellular space] <-> L-alanine [cytosol]
   Genes: 1158488.3.807.peg or 1158488.3.1527.peg

16. L-alanyl-L-threonine transport via ABC system (ALATHRabc)
   L-alanyl-L-threonine [extracellular space] + ATP [cytosol] + H2O [cytosol] -> ADP [cytosol] + L-alanyl-L-threonine [cytosol] + H+ [cytosol] + phosphate [cytosol]
   Genes: (U7U_RS04375 or U7U_RS04355) or (U7U_RS04385 or U7U_RS04345) or (U7U_RS04350 or U7U_RS04370) or U7U_RS11840 or (U7U_RS04365 or U7U_RS04360 or U7U_RS14180)
   MetaNetX MNXR79909

17. L-alanine transport in via proton symport (ALAt2)
   L-alanine [extracellular space] + H+ [extracellular space] -> L-alanine [cytosol] + H+ [cytosol]
   Genes: U7U_RS06310

18. Alanine-Sodium Symporter (ALAt4)
   L-alanine [extracellular space] + Sodium [extracellular space] -> L-alanine [cytosol] + Sodium [cytosol]
   Genes: U7U_RS04470
   MetaNetX MNXR95692

19. arbutin transport via PEP:Pyr PTS (ARBTpts)
   Arbutin [extracellular space] + Phosphoenolpyruvate [cytosol] -> Arbutin 6-phosphate [cytosol] + Pyruvate [cytosol]
   Genes: unknown genes and U7U_RS04820 and unknown gene
   MetaNetX MNXR27756

20. L-arabinose transport via ABC system (ARBabc), EC 3.6.3.17
   L-arabinose [extracellular space] + ATP [cytosol] + H2O [cytosol] -> ADP [cytosol] + L-arabinose [cytosol] + H+ [cytosol] + phosphate [cytosol]
   Genes: U7U_RS14065
   MetaNetX MNXR774

21. L-arginine transport via ABC system (ARGabc), EC 3.6.3.21
   L-arginine [extracellular space] + ATP [cytosol] + H2O [cytosol] -> ADP [cytosol] + L-arginine [cytosol] + H+ [cytosol] + phosphate [cytosol]
   Genes: 1158488.3.965_30.peg
   MetaNetX MNXR785

22. Y+Lat2 Utilized Transport (r1667)
   L-arginine [extracellular space] + Ornithine [cytosol] <-> L-arginine [cytosol] + Ornithine [extracellular space]
   Genes: 1158488.3.1720.peg or 1158488.3.1866.peg or 1158488.3.278.peg
   MetaNetX MNXR30738

23. arsenobetaine transport in via ABC system (ARSENBabc)
   Arsenobetaine [extracellular space] + ATP [cytosol] + H2O [cytosol] -> ADP [cytosol] + Arsenobetaine [cytosol] + H+ [cytosol] + phosphate [cytosol]
   Genes: U7U_RS16465 and unknown genes
   MetaNetX MNXR79898

24. arsenobetaine transport in via proton symport (ARSENBt2)
   Arsenobetaine [extracellular space] + H+ [extracellular space] <-> Arsenobetaine [cytosol] + H+ [cytosol]
   Genes: U7U_RS10485 or U7U_RS06275
   MetaNetX MNXR79899

25. arsenite transport via diffusion (ASO3t)
   arsenite [extracellular space] <-> arsenite [cytosol]
   Genes: U7U_RS08320
   MetaNetX MNXR854

26. Arsenate transport via permease (ASO4t)
   arsenate [extracellular space] <-> arsenate [cytosol]
   Genes: U7U_RS08320
   MetaNetX MNXR66725

27. L-aspartate reversible transport via proton symport (ASPt2r)
   L-aspartate [extracellular space] + H+ [extracellular space] <-> L-aspartate [cytosol] + H+ [cytosol]
   Genes: U7U_RS11430
   MetaNetX MNXR873

28. Biotin transport via ABC system (BTNabc)
   ATP [cytosol] + Biotin [extracellular space] + H2O [cytosol] -> ADP [cytosol] + Biotin [cytosol] + H+ [cytosol] + phosphate [cytosol]
   MetaNetX MNXR27598

29. Benzamide transport via proton symport (BZAMt2r)
   Benzamide [extracellular space] + H+ [extracellular space] <-> Benzamide [cytosol] + H+ [cytosol]

30. beta-glucuronidase reaction product export Benzoate (BZte)
   benzoate [cytosol] -> benzoate [extracellular space]

31. Calcium transport via proton antiport, irreversible (CAt4i)
   calcium(2+) [extracellular space] + H+ [cytosol] -> calcium(2+) [cytosol] + H+ [extracellular space]
   MetaNetX MNXR1036

32. cadmium transport out via ABC system (CD2abc1), EC 3.6.3.3, 3.6.3.46
   ATP [cytosol] + Cadmium [cytosol] + H2O [cytosol] -> ADP [cytosol] + Cadmium [extracellular space] + H+ [cytosol] + phosphate [cytosol]
   Genes: U7U_RS12280
   MetaNetX MNXR19981

33. L-cysteinylglycine transport via ABC system (CGLYabc)
   ATP [cytosol] + L-cysteinylglycine [extracellular space] + H2O [cytosol] -> ADP [cytosol] + L-cysteinylglycine [cytosol] + H+ [cytosol] + phosphate [cytosol]
   Genes: (U7U_RS04375 or U7U_RS04355) or (U7U_RS04385 or U7U_RS04345) or (U7U_RS04350 or U7U_RS04370) or U7U_RS11840 or (U7U_RS04365 or U7U_RS04360 or U7U_RS14180)
   MetaNetX MNXR1130

34. choline transport via ABC system (CHLabc)
   ATP [cytosol] + Choline [extracellular space] + H2O [cytosol] -> ADP [cytosol] + Choline [cytosol] + H+ [cytosol] + phosphate [cytosol]
   Genes: (U7U_RS11750 and U7U_RS11735 and U7U_RS11740 and U7U_RS11745) or U7U_RS16470
   MetaNetX MNXR1145

35. choline transport via proton symport, reversible (CHLt2r)
   Choline [extracellular space] + H+ [extracellular space] <-> Choline [cytosol] + H+ [cytosol]
   Genes: U7U_RS12565
   MetaNetX MNXR1146

36. Choline ABC transport (CHOLabc)
   ATP [cytosol] + Choline sulfate [extracellular space] + H2O [cytosol] -> ADP [cytosol] + Choline sulfate [cytosol] + H+ [cytosol] + phosphate [cytosol]
   Genes: U7U_RS11735 and U7U_RS11750 and U7U_RS11740 and U7U_RS11745
   MetaNetX MNXR1157

37. CO2 Transporter via Diffusion (CO2t)
   CO2 [extracellular space] <-> CO2 [cytosol]
   MetaNetX MNXR96810

38. cobalt transport in/out via permease (no H+) (COBALTt5)
   Co2+ [cytosol] <-> Co2+ [extracellular space]
   Genes: U7U_RS11400 or U7U_RS11250
   MetaNetX MNXR82021

39. L-carnitine transport via ABC system (CRNabc)
   ATP [cytosol] + L-Carnitine [extracellular space] + H2O [cytosol] -> ADP [cytosol] + L-Carnitine [cytosol] + H+ [cytosol] + phosphate [cytosol]
   Genes: U7U_RS11735 and U7U_RS11750 and U7U_RS11740 and U7U_RS11745
   MetaNetX MNXR93923

40. Crotono-betaine ABC transport (CTBTabc)
   ATP [cytosol] + crotonobetaine [extracellular space] + H2O [cytosol] -> ADP [cytosol] + crotonobetaine [cytosol] + H+ [cytosol] + phosphate [cytosol]
   Genes: unknown gene and U7U_RS16465 and unknown gene
   MetaNetX MNXR1315

41. L-cysteine transport via ABC system (CYSabc), EC 3.6.3.21
   ATP [cytosol] + L-cysteine [extracellular space] + H2O [cytosol] -> ADP [cytosol] + L-cysteine [cytosol] + H+ [cytosol] + phosphate [cytosol]
   Genes: U7U_RS11580
   MetaNetX MNXR1366

42. cytidine transport in via proton symport (CYTDt2)
   Cytidine [extracellular space] + H+ [extracellular space] -> Cytidine [cytosol] + H+ [cytosol]
   Genes: U7U_RS15480
   MetaNetX MNXR97044

43. Cytidine Transport in via Sodium Symport (CYTDt4)
   Cytidine [extracellular space] + Sodium [extracellular space] -> Cytidine [cytosol] + Sodium [cytosol]
   Genes: U7U_RS14550
   MetaNetX MNXR97045

44. diacetyl transport out via proton antiport (DACTt3)
   Diacetyl [cytosol] + H+ [extracellular space] -> Diacetyl [extracellular space] + H+ [cytosol]

45. deoxyadenosine transport in via proton symport reversible (DADNt2r)
   2-deoxyadenosine [extracellular space] + H+ [extracellular space] <-> 2-deoxyadenosine [cytosol] + H+ [cytosol]
   Genes: U7U_RS15480 and unknown gene
   MetaNetX MNXR1406

46. D-Alanine Transport via Proton Symport (DALAt2r)
   D-alanine [extracellular space] + H+ [extracellular space] <-> D-alanine [cytosol] + H+ [cytosol]
   Genes: (U7U_RS11700 or U7U_RS07955) or U7U_RS06310 or ((U7U_RS07955 or U7U_RS11700) and unknown gene)
   MetaNetX MNXR97135

47. deoxycytidine transport in via proton symport reversible (DCYTt2r)
   Deoxycytidine [extracellular space] + H+ [extracellular space] <-> Deoxycytidine [cytosol] + H+ [cytosol]
   Genes: U7U_RS15480
   MetaNetX MNXR1480

48. Gemcitabine (2,2-difluorodeoxycytidine) Purine nucleoside ABC transporter (DFDCYTDabc)
   ATP [cytosol] + Gemcitabine [extracellular space] + H2O [cytosol] -> ADP [cytosol] + Gemcitabine [cytosol] + H+ [cytosol] + phosphate [cytosol]

49. 2,2-Difluorodeoxyuridine export (DFDURIte)
   2,2-Difluorodeoxyuridine [cytosol] -> 2,2-Difluorodeoxyuridine [extracellular space]

50. deoxyguanosine transport in via proton symport (DGSNt2)
   Deoxyguanosine [extracellular space] + H+ [extracellular space] -> Deoxyguanosine [cytosol] + H+ [cytosol]
   Genes: U7U_RS15480
   MetaNetX MNXR1529

51. deoxyinosine transport in via proton symport (DINSt2)
   Deoxyinosine [extracellular space] + H+ [extracellular space] -> Deoxyinosine [cytosol] + H+ [cytosol]
   Genes: U7U_RS15480
   MetaNetX MNXR1603

52. Deoxyribose transport via ABC system (DRIBabc)
   ATP [cytosol] + 2-deoxy-D-ribose [extracellular space] + H2O [cytosol] -> ADP [cytosol] + 2-deoxy-D-ribose [cytosol] + H+ [cytosol] + phosphate [cytosol]
   Genes: U7U_RS14340 and unknown genes
   MetaNetX MNXR53371

53. d_Serine transport via proton symport (DSERt2r)
   H+ [extracellular space] + D-serine [extracellular space] <-> H+ [cytosol] + D-serine [cytosol]
   Genes: U7U_RS07955 or U7U_RS11700
   MetaNetX MNXR1803

54. deoxyuridine transport in via proton symport (DURIt2)
   Deoxyuridine [extracellular space] + H+ [extracellular space] -> Deoxyuridine [cytosol] + H+ [cytosol]
   Genes: U7U_RS15480
   MetaNetX MNXR1815

55. D-Lactate Transport via Proton Symport (D_LACt2)
   H+ [extracellular space] + D-lactate [extracellular space] <-> H+ [cytosol] + D-lactate [cytosol]
   MetaNetX MNXR97838

56. ethanol reversible transport via proton symport (ETOHt2r)
   Ethanol [extracellular space] + H+ [extracellular space] <-> Ethanol [cytosol] + H+ [cytosol]

57. Fucose 1-phosphate transport via phosphate antiport (F1PPt)
   L-Fucose 1-phosphate [extracellular space] + 2 phosphate [cytosol] <-> L-Fucose 1-phosphate [cytosol] + 2 phosphate [extracellular space]
   Genes: U7U_RS14105
   MetaNetX MNXR2335

58. iron (II) transport via ABC system (FE2abc)
   ATP [cytosol] + Fe2+ [extracellular space] + H2O [cytosol] -> ADP [cytosol] + Fe2+ [cytosol] + H+ [cytosol] + phosphate [cytosol]
   Genes: U7U_RS12410 or U7U_RS12245
   MetaNetX MNXR2211

59. iron (III) transport via ABC system (FE3abc), EC 3.6.3.30
   ATP [cytosol] + Fe3+ [extracellular space] + H2O [cytosol] -> ADP [cytosol] + Fe3+ [cytosol] + H+ [cytosol] + phosphate [cytosol]
   MetaNetX MNXR2227

60. iron III transport (FE3t4)
   Fe3+ [extracellular space] -> Fe3+ [cytosol]
   Genes: U7U_RS14695 and U7U_RS14700
   MetaNetX MNXR2228

61. Ferrichrome transport via ABC module (FECRMabc)
   ATP [cytosol] + Ferrichrome [extracellular space] + H2O [cytosol] -> ADP [cytosol] + Ferrichrome [cytosol] + H+ [cytosol] + phosphate [cytosol]
   Genes: (U7U_RS16530 and (U7U_RS16525 or U7U_RS16520) and U7U_RS16535) or (unknown gene and U7U_RS16105 and unknown genes or (U7U_RS10435 and U7U_RS10440) or (U7U_RS10445 or U7U_RS04590 or U7U_RS13580)
   MetaNetX MNXR2233

62. iron (III) dicitrate transport via ABC system (FEDCabc)
   ATP [cytosol] + 2 Citrate [extracellular space] + Fe3+ [extracellular space] + H2O [cytosol] -> ADP [cytosol] + 2 Citrate [cytosol] + Fe3+ [cytosol] + H+ [cytosol] + phosphate [cytosol]
   Genes: U7U_RS15920
   MetaNetX MNXR2236

63. Folate Transport by ABCa11 (FOLABCCte)
   ATP [cytosol] + Folate [cytosol] + H2O [cytosol] -> ADP [cytosol] + Folate [extracellular space] + H+ [cytosol] + phosphate [cytosol]
   Genes: 1158488.3.1311_27.peg

64. formate transport in via proton symport (FORt2r)
   Formate [extracellular space] + H+ [extracellular space] <-> Formate [cytosol] + H+ [cytosol]
   Genes: U7U_RS14510 or U7U_RS11525
   MetaNetX MNXR2278

65. D-fructose transport via PEP:Pyr PTS (FRUpts)
   D-Fructose [extracellular space] + Phosphoenolpyruvate [cytosol] -> D-Fructose 1-phosphate [cytosol] + Pyruvate [cytosol]
   Genes: U7U_RS16365 and U7U_RS16365 and U7U_RS04820 and U7U_RS16365 and unknown gene
   MetaNetX MNXR82881

66. Glucose-6-phosphate transport via phosphate antiport (G6Pt6_2)
   D-Glucose 6-phosphate [extracellular space] + 2 phosphate [cytosol] -> D-Glucose 6-phosphate [cytosol] + 2 phosphate [extracellular space]
   Genes: U7U_RS14105
   MetaNetX MNXR69086

67. Galactitol transport via PEP:Pyr PTS (GALTpts)
   galactitol [extracellular space] + Phosphoenolpyruvate [cytosol] -> Galactitol 1-phosphate [cytosol] + Pyruvate [cytosol]
   Genes: U7U_RS14225 and U7U_RS14220 and unknown gene and U7U_RS14230 and U7U_RS04820
   MetaNetX MNXR2532

68. D-galactose transport via ABC system (GALabc), EC 3.6.3.17
   ATP [cytosol] + D-Galactose [extracellular space] + H2O [cytosol] -> ADP [cytosol] + D-Galactose [cytosol] + H+ [cytosol] + phosphate [cytosol]
   MetaNetX MNXR50923

69. D-glucosamine transport via PEP:Pyr PTS (GAMpts)
   D-Glucosamine [extracellular space] + Phosphoenolpyruvate [cytosol] -> D-Glucosamine 6-phosphate [cytosol] + Pyruvate [cytosol]
   Genes: U7U_RS04820 and unknown gene
   MetaNetX MNXR2545

70. gbbtn[c] ABC transport (GBBTNabc)
   ATP [cytosol] + gamma-butyrobetaine [extracellular space] + H2O [cytosol] -> ADP [cytosol] + gamma-butyrobetaine [cytosol] + H+ [cytosol] + phosphate [cytosol]
   Genes: unknown gene and U7U_RS16465 and unknown gene
   MetaNetX MNXR93926

71. D-gluconate transport via proton symport, reversible (GLCNt2r)
   D-gluconate [extracellular space] + H+ [extracellular space] <-> D-gluconate [cytosol] + H+ [cytosol]
   Genes: U7U_RS12015
   MetaNetX MNXR2667

72. D-glucose transport via ABC system (GLCabc), EC 3.6.3.17
   ATP [cytosol] + D-glucose [extracellular space] + H2O [cytosol] -> ADP [cytosol] + D-glucose [cytosol] + H+ [cytosol] + phosphate [cytosol]
   Genes: U7U_RS14065
   MetaNetX MNXR93922

73. D-glucose transport via PEP:Pyr PTS (GLCpts)
   D-glucose [extracellular space] + Phosphoenolpyruvate [cytosol] -> D-Glucose 6-phosphate [cytosol] + Pyruvate [cytosol]
   Genes: ((U7U_RS13945 or U7U_RS12185) and (U7U_RS13945 or U7U_RS12185) and (U7U_RS06635 or U7U_RS12185 or U7U_RS13945)) or ((U7U_RS13945 or U7U_RS12185) and unknown gene and (U7U_RS06635 or U7U_RS12185 or U7U_RS13945) and U7U_RS04820 and (U7U_RS12185 or U7U_RS13945)) or (U7U_RS14205 and U7U_RS14205)
   MetaNetX MNXR93928

74. L-glutamine transport via ABC system (GLNabc), EC 3.6.3.21
   ATP [cytosol] + L-glutamine [extracellular space] + H2O [cytosol] -> ADP [cytosol] + L-glutamine [cytosol] + H+ [cytosol] + phosphate [cytosol]
   Genes: 1158488.3.964_24.peg
   MetaNetX MNXR2704

75. L-glutamate transport via ABC system (GLUabc), EC 3.6.3.21
   ATP [cytosol] + L-glutamate [extracellular space] + H2O [cytosol] -> ADP [cytosol] + L-glutamate [cytosol] + H+ [cytosol] + phosphate [cytosol]
   Genes: U7U_RS08770
   MetaNetX MNXR39726

76. L-glutamate transport via proton symport, reversible (GLUt2r)
   L-glutamate [extracellular space] + H+ [extracellular space] <-> L-glutamate [cytosol] + H+ [cytosol]
   Genes: U7U_RS11430
   MetaNetX MNXR31615

77. Glycyl-L-asparagine transport via ABC system (GLYASNabc)
   ATP [cytosol] + Glycyl-L-asparagine [extracellular space] + H2O [cytosol] -> ADP [cytosol] + Glycyl-L-asparagine [cytosol] + H+ [cytosol] + phosphate [cytosol]
   Genes: (U7U_RS04355 or U7U_RS04375) or (U7U_RS04385 or U7U_RS04345) or (U7U_RS04370 or U7U_RS04350) or U7U_RS11840 or (U7U_RS04360 or U7U_RS14180 or U7U_RS04365)
   MetaNetX MNXR66738

78. Glycyl-L-aspartate transport via ABC system (GLYASPabc)
   ATP [cytosol] + Glycyl-L-aspartate [extracellular space] + H2O [cytosol] -> ADP [cytosol] + Glycyl-L-aspartate [cytosol] + H+ [cytosol] + phosphate [cytosol]
   Genes: (U7U_RS04355 or U7U_RS04375) or (U7U_RS04385 or U7U_RS04345) or (U7U_RS04370 or U7U_RS04350) or U7U_RS11840 or (U7U_RS04365 or U7U_RS04360 or U7U_RS14180)
   MetaNetX MNXR66732

79. Glycine betaine transport via ABC system (GLYBabc)
   ATP [cytosol] + glycine betaine [extracellular space] + H2O [cytosol] -> ADP [cytosol] + glycine betaine [cytosol] + H+ [cytosol] + phosphate [cytosol]
   Genes: (unknown gene and U7U_RS16465 and unknown gene) or U7U_RS16465
   MetaNetX MNXR2744

80. Glycine betaine transport via proton symport, reversible (GLYBt2r)
   glycine betaine [extracellular space] + H+ [extracellular space] <-> glycine betaine [cytosol] + H+ [cytosol]
   Genes: U7U_RS10485 or U7U_RS06275
   MetaNetX MNXR2745

81. glycerol-3-phosphate transport in via proton symport irreversible (GLYC3Pti)
   Glycerol 3-phosphate [extracellular space] + H+ [extracellular space] -> Glycerol 3-phosphate [cytosol] + H+ [cytosol]
   Genes: U7U_RS14665

82. Gly-Cys ABC transporter (GLYCYSabc)
   ATP [cytosol] + Gly-Cys [extracellular space] + H2O [cytosol] -> ADP [cytosol] + Gly-Cys [cytosol] + H+ [cytosol] + phosphate [cytosol]
   Genes: (U7U_RS04355 or U7U_RS04375) or (U7U_RS04385 or U7U_RS04345) or (U7U_RS04350 or U7U_RS04370) or U7U_RS11840 or (U7U_RS14180 or U7U_RS04360 or U7U_RS04365)
   MetaNetX MNXR29608

83. Glycerol Transport via Channel (GLYCt)
   Glycerol [cytosol] <-> Glycerol [extracellular space]
   Genes: U7U_RS06020
   MetaNetX MNXR100343

84. Glycyl-L-glutamine transport via ABC system (GLYGLNabc)
   ATP [cytosol] + Glycyl-L-glutamine [extracellular space] + H2O [cytosol] -> ADP [cytosol] + Glycyl-L-glutamine [cytosol] + H+ [cytosol] + phosphate [cytosol]
   Genes: (U7U_RS04375 or U7U_RS04355) or (U7U_RS04385 or U7U_RS04345) or (U7U_RS04350 or U7U_RS04370) or U7U_RS11840 or (U7U_RS04365 or U7U_RS14180 or U7U_RS04360)
   MetaNetX MNXR66739

85. Glycyl-L-glutamate transport via ABC system (GLYGLUabc)
   ATP [cytosol] + Glycyl-L-glutamate [extracellular space] + H2O [cytosol] -> ADP [cytosol] + Glycyl-L-glutamate [cytosol] + H+ [cytosol] + phosphate [cytosol]
   Genes: (U7U_RS04375 or U7U_RS04355) or (U7U_RS04345 or U7U_RS04385) or (U7U_RS04350 or U7U_RS04370) or U7U_RS11840 or (U7U_RS14180 or U7U_RS04360 or U7U_RS04365)
   MetaNetX MNXR66729

86. Transport of Glycylleucine by the Apical Pept1 Amino Acid Transporters (GLYLEUPEPT1tc)
   Glycylleucine [extracellular space] + H+ [extracellular space] -> Glycylleucine [cytosol] + H+ [cytosol]
   Genes: (U7U_RS04355 or U7U_RS04375) or (U7U_RS04385 or U7U_RS04345) or (U7U_RS04370 or U7U_RS04350) or U7U_RS11840 or (U7U_RS14180 or U7U_RS04360 or U7U_RS04365)
   MetaNetX MNXR100350

87. Glycyl-L-methionine transport via ABC system (GLYMETabc)
   ATP [cytosol] + Glycyl-L-methionine [extracellular space] + H2O [cytosol] -> ADP [cytosol] + Glycyl-L-methionine [cytosol] + H+ [cytosol] + phosphate [cytosol]
   Genes: (U7U_RS04355 or U7U_RS04375) or (U7U_RS04385 or U7U_RS04345) or (U7U_RS04350 or U7U_RS04370) or U7U_RS11840 or (U7U_RS14180 or U7U_RS04360 or U7U_RS04365)
   MetaNetX MNXR66730

88. Glycyl-L-phenylalanine transport via ABC system (GLYPHEabc)
   ATP [cytosol] + Glycylphenylalanine [extracellular space] + H2O [cytosol] -> ADP [cytosol] + Glycylphenylalanine [cytosol] + H+ [cytosol] + phosphate [cytosol]
   Genes: (U7U_RS04355 or U7U_RS04375) or (U7U_RS04345 or U7U_RS04385) or (U7U_RS04370 or U7U_RS04350) or U7U_RS11840 or (U7U_RS04360 or U7U_RS14180 or U7U_RS04365)
   MetaNetX MNXR29610